Nitrogen cycle - Corynebacterium pseudotuberculosis Cp162
KEGG pathway cou01310
Organism: Corynebacterium pseudotuberculosis Cp162 (Prokaryotes > Bacteria > Actinomycetota > Corynebacterium)
Genes are placed on KEGG's reference pathway by orthology. The organism may not use every step.
Class: Pathway map

Dissimilatory nitrate reduction, nitrate => ammonia (module M00530, complete in this genome)
1) Nitrate => Nitrite. Nitrite + Acceptor + H2O <=> Nitrate + Reduced acceptor (R00798, EC 1.7.99.-). Catalysed by nitrate reductase / nitrite oxidoreductase, alpha subunit: CP162_02010; nitrate reductase / nitrite oxidoreductase, beta subunit: narH (CP162_02005); nitrate reductase gamma subunit: narI (CP162_01995). Alternatively: Nitrate + Hydroquinone <=> Nitrite + Quinone + H2O (R09497, EC 1.7.5.1). Catalysed by nitrate reductase / nitrite oxidoreductase, alpha subunit: CP162_02010; nitrate reductase / nitrite oxidoreductase, beta subunit: narH; nitrate reductase gamma subunit: narI.
2) Nitrite => Ammonia. Ammonia + 2 H2O + 6 Ferricytochrome c <=> Nitrite + 6 Ferrocytochrome c + 6 H+ (R05712, EC 1.7.2.2). Catalysed by nitrite reductase (cytochrome c-552): CP162_09560; cytochrome c nitrite reductase small subunit: nrfH (CP162_09565).

Denitrification, nitrate => nitrogen (module M00529, partly present)
1) Nitrate => Nitrite. Reaction R00798 (CP162_02010, narH, narI), as in step 1 of module M00530.
2) Nitrite => Nitric oxide. Nitric oxide + H2O + Ferricytochrome c <=> Nitrite + Ferrocytochrome c + H+ (R00783, EC 1.7.2.1). Catalysed by nitrite reductase (NO-forming): CP162_02990. Alternatively: Nitric oxide + H2O + Oxidized azurin <=> Nitrite + Reduced azurin + H+ (R00785, EC 1.7.2.1). Catalysed by nitrite reductase (NO-forming): CP162_02990.
3) Nitric oxide => Nitrous oxide. 2 Nitric oxide + 2 Ferrocytochrome c + 2 H+ <=> Nitrous oxide + 2 Ferricytochrome c + H2O (R00294, EC 1.7.2.5). Catalysed by nitric oxide reductase subunit B: CP162_00775.
4) Nitrous oxide => Nitrogen. Reaction R02804. No gene is listed for this step.

Modules complete in this genome
- Dissimilatory nitrate reduction, nitrate => ammonia (M00530)
